One subsystem of iGC535_FructoseHigh (abzuniga22/gem3), a genome-scale metabolic model of Nitrosomonas europaea: 27 reactions and 14 genes.

1. Murein D,D-endopeptidase (murein3px4p) (periplasm)
   H2O + Two disacharide linked murein units, tripeptide crosslinked tetrapeptide (A2pm->D-ala) (middle of chain) => Two linked disacharide tetrapeptide and tripeptide murein units (uncrosslinked, middle of chain)  (periplasm)
   Genes: ALW85_RS07765 or ALW85_RS07485 or ALW85_RS12325
   Note: Reaction included by getModelFromHomology

2. Murein lytic transglycosylase (murein4p3p) (periplasm)
   Two linked disacharide tetrapeptide and tripeptide murein units (uncrosslinked, middle of chain) => N-Acetyl-D-glucosamine(anhydrous)N-Acetylmuramyl-tripeptide + N-Acetyl-D-glucosamine(anhydrous)N-Acetylmuramyl-tetrapeptide  (periplasm)
   Genes: ALW85_RS05385 or ALW85_RS07895 or ALW85_RS11630
   Note: Reaction included by getModelFromHomology

3. N-Acetyl-D-glucosamine(anhydrous)N-Acetylmuramyl-tripeptide amidase (periplasm)
   H2O + N-Acetyl-D-glucosamine(anhydrous)N-Acetylmuramyl-tripeptide => L-alanine-D-glutamate-meso-2,6-diaminoheptanedioate + N-Acetyl-D-glucosamine(anhydrous)N-Acetylmuramic acid  (periplasm)
   Genes: ALW85_RS03435
   Note: Reaction included by getModelFromHomology

4. Tripeptide (LalaDgluMdap) transport via ABC system (periplasm)
   ATP [cytosol] + H2O [cytosol] + L-alanine-D-glutamate-meso-2,6-diaminoheptanedioate [periplasm] => ADP [cytosol] + H+ [cytosol] + Phosphate [cytosol] + L-alanine-D-glutamate-meso-2,6-diaminoheptanedioate [cytosol]
   Genes: ALW85_RS12935
   Note: Reaction included by getModelFromHomology

5. UDP-N-acetylmuramate:L-alanyl-gamma-D-glutamyl-meso-diaminopimelate ligase
   ATP + UDP-N-acetylmuramate + L-alanine-D-glutamate-meso-2,6-diaminoheptanedioate => ADP + H+ + Phosphate + UDP-N-acetylmuramoyl-L-alanyl-D-gamma-glutamyl-meso-2,6-diaminopimelate  (cytosol)
   Genes: ALW85_RS11585
   Note: Reaction included by getModelFromHomology

6. GlcNAc-anhMurNAc transport in via proton symport (periplasm)
   N-Acetyl-D-glucosamine(anhydrous)N-Acetylmuramic acid [periplasm] + H+ [periplasm] => H+ [cytosol] + N-Acetyl-D-glucosamine(anhydrous)N-Acetylmuramic acid [cytosol]
   Genes: ALW85_RS11445

7. N-Acetyl-D-glucosamine(anhydrous)N-Acetylmuramyl beta -1,4-N-acetylglucosaminidase
   H2O + N-Acetyl-D-glucosamine(anhydrous)N-Acetylmuramic acid => N-Acetyl-D-glucosamine + 1,6-anhydrous-N-Acetylmuramate  (cytosol)
   Genes: ALW85_RS12100
   Note: Reaction included by getModelFromHomology

8. 1,6-anhydrous-N-Acetylmuramate kinase
   ATP + H2O + 1,6-anhydrous-N-Acetylmuramate => ADP + H+ + N-acetylmuramate 6-phosphate  (cytosol)
   Genes: ALW85_RS07480
   Note: Reaction included by getModelFromHomology

9. GlcNAc-anhMurNAc tripeptide transport in via proton symport (periplasm)
   N-Acetyl-D-glucosamine(anhydrous)N-Acetylmuramyl-tripeptide [periplasm] + H+ [periplasm] => H+ [cytosol] + N-Acetyl-D-glucosamine(anhydrous)N-Acetylmuramyl-tripeptide [cytosol]
   Genes: ALW85_RS11445

10. N-Acetyl-D-glucosamine(anhydrous)N-Acetylmuramyl-tripeptide amidase
   H2O + N-Acetyl-D-glucosamine(anhydrous)N-Acetylmuramyl-tripeptide => L-alanine-D-glutamate-meso-2,6-diaminoheptanedioate + N-Acetyl-D-glucosamine(anhydrous)N-Acetylmuramic acid  (cytosol)
   Genes: ALW85_RS11390
   Note: Reaction included by getModelFromHomology

11. N-Acetyl-D-glucosamine(anhydrous)N-Acetylmuramyl-tripeptide beta -1,4-N-acetylglucosaminidase
   H2O + N-Acetyl-D-glucosamine(anhydrous)N-Acetylmuramyl-tripeptide => 1,6-anhydrous-N-Acetylmuramyl-tripeptide + N-Acetyl-D-glucosamine  (cytosol)
   Genes: ALW85_RS12100
   Note: Reaction included by getModelFromHomology

12. Anhydrous-N-Acetylmuramyl-tripeptide amidase
   H2O + 1,6-anhydrous-N-Acetylmuramyl-tripeptide => L-alanine-D-glutamate-meso-2,6-diaminoheptanedioate + 1,6-anhydrous-N-Acetylmuramate  (cytosol)
   Genes: ALW85_RS11390
   Note: Reaction included by getModelFromHomology

13. N-Acetyl-D-glucosamine(anhydrous)N-Acetylmuramyl-tetrapeptide amidase (periplasm)
   H2O + N-Acetyl-D-glucosamine(anhydrous)N-Acetylmuramyl-tetrapeptide => L-alanine-D-glutamate-meso-2,6-diaminoheptanedioate-D-alanine + N-Acetyl-D-glucosamine(anhydrous)N-Acetylmuramic acid  (periplasm)
   Genes: ALW85_RS03435
   Note: Reaction included by getModelFromHomology

14. Tetrapeptide L,D-carboxypeptidase (periplasm)
   H2O + L-alanine-D-glutamate-meso-2,6-diaminoheptanedioate-D-alanine => L-alanine-D-glutamate-meso-2,6-diaminoheptanedioate + D-Alanine  (periplasm)
   Genes: (ALW85_RS12290) or (ALW85_RS12325)
   Note: Reaction included by getModelFromHomology

15. Tetrapeptide (LalaDgluMdapDala) transport via ABC system (periplasm)
   ATP [cytosol] + H2O [cytosol] + L-alanine-D-glutamate-meso-2,6-diaminoheptanedioate-D-alanine [periplasm] => ADP [cytosol] + H+ [cytosol] + Phosphate [cytosol] + L-alanine-D-glutamate-meso-2,6-diaminoheptanedioate-D-alanine [cytosol]
   Genes: ALW85_RS12935
   Note: Reaction included by getModelFromHomology

16. UDP-N-acetylmuramate:L-alanyl-gamma-D-glutamyl-meso-diaminopimelate-D-alanine ligase
   ATP + UDP-N-acetylmuramate + L-alanine-D-glutamate-meso-2,6-diaminoheptanedioate-D-alanine => ADP + H+ + Phosphate + UDP-N-acetylmuramoyl-L-alanyl-D-gamma-glutamyl-meso-2,6-diaminopimelate-D-alanine  (cytosol)
   Genes: ALW85_RS11585
   Note: Reaction included by getModelFromHomology

17. N-Acetyl-D-glucosamine(anhydrous)N-Acetylmuramyl-tetrapeptide L,D-carboxypeptidase (periplasmic)
   H2O + N-Acetyl-D-glucosamine(anhydrous)N-Acetylmuramyl-tetrapeptide => D-Alanine + N-Acetyl-D-glucosamine(anhydrous)N-Acetylmuramyl-tripeptide  (periplasm)
   Genes: (ALW85_RS12290) or (ALW85_RS12325)
   Note: Reaction included by getModelFromHomology

18. GlcNAc-anhMurNAc tetrapeptide transport in via proton symport (periplasm)
   N-Acetyl-D-glucosamine(anhydrous)N-Acetylmuramyl-tetrapeptide [periplasm] + H+ [periplasm] => H+ [cytosol] + N-Acetyl-D-glucosamine(anhydrous)N-Acetylmuramyl-tetrapeptide [cytosol]
   Genes: ALW85_RS11445

19. N-Acetyl-D-glucosamine(anhydrous)N-Acetylmuramyl-tetrapeptide amidase
   H2O + N-Acetyl-D-glucosamine(anhydrous)N-Acetylmuramyl-tetrapeptide => L-alanine-D-glutamate-meso-2,6-diaminoheptanedioate-D-alanine + N-Acetyl-D-glucosamine(anhydrous)N-Acetylmuramic acid  (cytosol)
   Genes: ALW85_RS11390
   Note: Reaction included by getModelFromHomology

20. N-Acetyl-D-glucosamine(anhydrous)N-Acetylmuramyl-tetrapeptide beta -1,4-N-acetylglucosaminidase
   H2O + N-Acetyl-D-glucosamine(anhydrous)N-Acetylmuramyl-tetrapeptide => N-Acetyl-D-glucosamine + 1,6-anhydrous-N-Acetylmuramyl-tetrapeptide  (cytosol)
   Genes: ALW85_RS12100
   Note: Reaction included by getModelFromHomology

21. Anhydrous-N-Acetylmuramyl-tetrapeptide amidase
   H2O + 1,6-anhydrous-N-Acetylmuramyl-tetrapeptide => L-alanine-D-glutamate-meso-2,6-diaminoheptanedioate-D-alanine + 1,6-anhydrous-N-Acetylmuramate  (cytosol)
   Genes: ALW85_RS11390
   Note: Reaction included by getModelFromHomology

22. Murein D,D-endopeptidase (murein5px4p) (periplasm)
   H2O + Two disacharide linked murein units, pentapeptide crosslinked tetrapeptide (A2pm->D-ala) (middle of chain) => Two linked disacharide pentapeptide and tetrapeptide murein units (uncrosslinked, middle of chain)  (periplasm)
   Genes: ALW85_RS07765 or ALW85_RS12325 or ALW85_RS07485
   Note: Reaction included by getModelFromHomology

23. Murein D,D-endopeptidase (murein4px4px4p) (periplasm)
   H2O + Three disacharide linked murein units (tetrapeptide crosslinked tetrapeptide (A2pm->D-ala) & tetrapeptide corsslinked tetrapeptide (A2pm->D-ala)) (middle of chain) => Three disacharide linked murein units (tetrapeptide crosslinked tetrapeptide (A2pm->D-ala), one uncrosslinked tetrapaptide) (middle of chain)  (periplasm)
   Genes: ALW85_RS07765 or ALW85_RS12325 or ALW85_RS07485
   Note: Reaction included by getModelFromHomology

24. Murein lytic transglycosylase (murein4px4p4p) (periplasm)
   Three disacharide linked murein units (tetrapeptide crosslinked tetrapeptide (A2pm->D-ala), one uncrosslinked tetrapaptide) (middle of chain) => N-Acetyl-D-glucosamine(anhydrous)N-Acetylmuramyl-tetrapeptide + Two disacharide linked murein units, tetrapeptide corsslinked tetrapeptide (A2pm->D-ala) (middle of chain)  (periplasm)
   Genes: ALW85_RS05385 or ALW85_RS07895 or ALW85_RS11630
   Note: Reaction included by getModelFromHomology

25. Murein D,D-endopeptidase (murein4px4p) (periplasm)
   H2O + Two disacharide linked murein units, tetrapeptide corsslinked tetrapeptide (A2pm->D-ala) (middle of chain) => Two linked disacharide tetrapeptide murein units (uncrosslinked, middle of chain)  (periplasm)
   Genes: ALW85_RS07765 or ALW85_RS07485 or ALW85_RS12325
   Note: Reaction included by getModelFromHomology

26. Murein lytic transglycosylase (murein4p4p) (periplasm)
   Two linked disacharide tetrapeptide murein units (uncrosslinked, middle of chain) => 2 N-Acetyl-D-glucosamine(anhydrous)N-Acetylmuramyl-tetrapeptide  (periplasm)
   Genes: ALW85_RS05385 or ALW85_RS11630 or ALW85_RS07895
   Note: Reaction included by getModelFromHomology

27. Murein lytic transglycosylase (murein3p3p) (periplasm)
   Two linked disacharide tripeptide murein units (uncrosslinked, middle of chain) => 2 N-Acetyl-D-glucosamine(anhydrous)N-Acetylmuramyl-tripeptide  (periplasm)
   Genes: ALW85_RS05385 or ALW85_RS07895 or ALW85_RS11630
   Note: Reaction included by getModelFromHomology

Genes: ALW85_RS12935, ALW85_RS12290, ALW85_RS12325, ALW85_RS11390, ALW85_RS03435, ALW85_RS12100, ALW85_RS07480, ALW85_RS07765, ALW85_RS07485, ALW85_RS05385, ALW85_RS11630, ALW85_RS07895, ALW85_RS11585, ALW85_RS11445

Subsystem: Murein Recycling